Glutathione metabolism in Acinetobacter baumannii ABNIH16
Subsystem of AGORA2 Acinetobacter baumannii ABNIH16, a genome-scale metabolic model of Acinetobacter baumannii ABNIH16, version 2.01. It holds 7 reactions and 11 genes.

1. (5-Glutamyl)-peptide:amino-acid 5-glutamyltransferase (5GLUP5T1), EC 2.3.2.2
   L-3-Cyanoalanine + L-glutamate + H+ <=> gamma-Glutamyl-beta-cyanoalanine + H2O  (cytosol)
   Genes: ABNIH16_RS32100

2. (5-Glutamyl)-peptide:amino-acid 5-glutamyltransferase (5GLUP5T2), EC 2.3.2.2
   L-3-Cyanoalanine + L-glutamate + 2 H+ => gamma-Glutamyl-3-aminopropiononitrile + CO2 + H2O  (cytosol)
   Genes: ABNIH16_RS32100

3. Alanyl Aminopeptidase (Cys-Gly) (AMPTASECG), EC 3.4.11.1, 3.4.11.2, 3.4.11.23, 3.4.13.-, 3.4.13.18
   L-cysteinylglycine + H2O => L-cysteine + Glycine  (cytosol)
   Genes: (ABNIH16_RS37535 or ABNIH16_RS25155) or ABNIH16_RS29765 or (ABNIH16_RS30515 or ABNIH16_RS35060) or ABNIH16_RS24890

4. Gamma-Glutamylcysteine Synthetase (GLUCYS), EC 6.3.2.2
   ATP + L-cysteine + L-glutamate => ADP + gamma-L-Glutamyl-L-cysteine + H+ + phosphate  (cytosol)
   Genes: ABNIH16_RS29085

5. Glutathione Synthetase (GTHS), EC 6.3.2.3
   ATP + gamma-L-Glutamyl-L-cysteine + Glycine => ADP + Reduced glutathione + H+ + phosphate  (cytosol)
   Genes: ABNIH16_RS32660

6. Glutathione Peroxidase (GTHP), EC 1.11.1.9
   2 Reduced glutathione + Hydrogen peroxide => Oxidized glutathione + 2 H2O  (cytosol)
   Genes: ABNIH16_RS26555 or ABNIH16_RS32475

7. Gamma-glutamyltransferase (GGTA), EC 2.3.2.2
   L-cysteinylglycine + L-glutamate => Reduced glutathione + H2O  (cytosol)
   Genes: ABNIH16_RS32100